One subsystem of mko_add_from_modelseed (xinlia/BuildGEM), a genome-scale metabolic model of Methylomonas koyamae: 7 reactions.
The model file names no subsystems; reactions are grouped by the subsystem or pathway that their identifiers have in BiGG, VMH, KEGG or MetaCyc, so a group may be only a fragment of its pathway.

1. adenosine 3',5'-bisphosphate,sulfite:oxidized-thioredoxin oxidoreductase (3'-phosphoadenosine-5'-phosphosulfate -forming), EC 1.8.4.8
   3-phosphoadenylylsulfate + trdrd -> Adenosine 3-5-bisphosphate + H+ + Sulfite + trdox  (cytosol)

2. hydrogen-sulfide:NADP+ oxidoreductase, EC 1.8.1.2, 1.8.2.2
   3 H2O + 3 NADP + H2S <-> 3 NADPH + 3 H+ + Sulfite  (cytosol)

3. Methanethiol:oxygen oxidoreductase, EC 1.8.3.4
   MTTL + H2O + O2 -> H2O2 + Formaldehyde + H+ + H2S  (cytosol)

4. sulfide:quinone oxidoreductase, EC 1.8.5.-
   H2S + C15602 + H+ -> (Sulfide)n + Reduced quinone  (cytosol)

5. hydrogen-sulfide:flavocytochrome c oxidoreductase, EC 1.8.2.3
   2 Cytochrome c3+ + H2S -> H+ + S + 2 Cytochrome c2+  (cytosol)

6. thiosulfate:cyanide sulfurtranserase, EC 2.8.1.1
   HCN + H2S2O3 -> Thiocyanate + H+ + Sulfite  (cytosol)

7. nan
   5 H2O + 8 Cytochrome c3+ + H2S2O3 -> 2 Sulfate + 11 H+ + 8 Cytochrome c2+  (cytosol)

Subsystem: Sulfur metabolism